Lysine metabolism in Staphylococcus aureus M0823
Subsystem of AGORA2 Staphylococcus aureus M0823, a genome-scale metabolic model of Staphylococcus aureus M0823, version 2.01. It holds 8 reactions and 8 genes.

1. 4-hydroxy-tetrahydrodipicolinate synthase (4HTHDS)
   L-Aspartate 4-semialdehyde + Pyruvate <-> 4-hydroxy-tetrahydrodipicolinate + Water + proton  (cytosol)
   Genes: 1158699.3.1371.peg

2. 4-hydroxy-tetrahydrodipicolinate reductase (4HTHDR)
   4-hydroxy-tetrahydrodipicolinate + proton + Nicotinamide adenine dinucleotide - reduced <-> Water + Nicotinamide adenine dinucleotide + 2,3,4,5-Tetrahydrodipicolinate  (cytosol)
   Genes: 1158699.3.1372.peg

3. L,L-diaminopimelate aminotransferase (irreversible) (26DAPLLATi)
   L-glutamate + Water + proton + 2,3,4,5-Tetrahydrodipicolinate -> LL-2,6-Diaminoheptanedioate + 2-Oxoglutarate  (cytosol)
   Genes: 1158699.3.1373.peg

4. diaminopimelate epimerase (DAPE), EC 5.1.1.7
   LL-2,6-Diaminoheptanedioate <-> meso-2,6-Diaminoheptanedioate  (cytosol)
   Genes: U3K_RS11180
   MetaNetX MNXR1432

5. diaminopimelate decarboxylase (DAPDC), EC 4.1.1.20
   meso-2,6-Diaminoheptanedioate + proton -> Carbon dioxide + L-lysine  (cytosol)
   Genes: 1158699.3.1708_21.peg
   MetaNetX MNXR1430

6. lysine decarboxylase (LYSDC), EC 4.1.1.18
   proton + L-lysine -> 1,5-Diaminopentane + Carbon dioxide  (cytosol)
   Genes: U3K_RS06290
   MetaNetX MNXR3346

7. Acetyl-L,L-diaminopimelate aminotransferase (ACEDIPIT), EC 2.6.1.-
   2-Oxoglutarate + N6-Acetyl-LL-2,6-diaminoheptanedioate <-> N Acetyl L 2 amino 6 oxopimelate + L-glutamate  (cytosol)
   Genes: 1158699.3.1374.peg
   MetaNetX MNXR36038

8. N-acetyl-L,L-diaminopimelate deacetylase irreversible (DAPDAi)
   Water + N6-Acetyl-LL-2,6-diaminoheptanedioate -> LL-2,6-Diaminoheptanedioate + Acetate  (cytosol)
   Genes: 1158699.3.1375_18.peg